Biosynthesis of siderophore group nonribosomal peptides in Robiginitalea biformata (strain ATCC BAA-864 / HTCC2501 / KCTC 12146)
Subsystem of Path2Models BMID000000140934, a genome-scale metabolic model of Robiginitalea biformata (strain ATCC BAA-864 / HTCC2501 / KCTC 12146). It holds 1 reaction and 2 genes.
The model assigns no subsystems; reactions are grouped by the KEGG pathway of their KEGG reaction, so a group may be only a fragment of its pathway. Arrows are two-way because the pipeline did not curate directions.

- chorismate(2-) ⇌ isochorismate(2-) in the intracellular. chorismate hydroxymutase (EC 5.4.4.2, 5.4.99.6), encoded by RB2501_15744 or MetaCyc_GH7G_2500_MONOMER.

Genes: RB2501_15744, MetaCyc_GH7G_2500_MONOMER